Cardiolipin Biosynthesis CL(i-12:0/i-19:0/i-12:0/i-12:0) (SMP0053438, PW054346)

Organism: Homo sapiens
Category: Disease

Description
Cardiolipin (CL) is an important component of the inner mitochondrial membrane where it constitutes about 20% of the total lipid composition. It is essential for the optimal function of numerous enzymes that are involved in mitochondrial energy metabolism. (Wikipedia) Cardiolipin biosynthesis occurs mainly in the mitochondria, but there also exists an alternative synthesis route for CDP-diacylglycerol that takes place in the endoplasmic reticulum. This second route may supplement this pathway. All membrane-localized enzymes are coloured dark green in the image. First, dihydroxyacetone phosphate (or glycerone phosphate) from glycolysis is used by the cytosolic enzyme glycerol-3-phosphate dehydrogenase [NAD(+)] to synthesize sn-glycerol 3-phosphate. Second, the mitochondrial outer membrane enzyme glycerol-3-phosphate acyltransferase esterifies an acyl-group to the sn-1 position of sn-glycerol 3-phosphate to form 1-acyl-sn-glycerol 3-phosphate (lysophosphatidic acid or LPA). Third, the enzyme 1-acyl-sn-glycerol-3-phosphate acyltransferase converts LPA into phosphatidic acid (PA or 1,2-diacyl-sn-glycerol 3-phosphate) by esterifying an acyl-group to the sn-2 position of the glycerol backbone. PA is then transferred to the inner mitochondrial membrane to continue cardiolipin synthesis. Fourth, magnesium-dependent phosphatidate cytidylyltransferase catalyzes the conversion of PA into CDP-diacylglycerol. Fifth, CDP-diacylglycerol--glycerol-3-phosphate 3-phosphatidyltransferase synthesizes phosphatidylglycerophosphate (PGP). Sixth, phosphatidylglycerophosphatase and protein-tyrosine phosphatase dephosphorylates PGP to form phosphatidylglycerol (PG). Last, cardiolipin synthase catalyzes the synthesis of cardiolipin by transferring a phosphatidyl group from a second CDP-diacylglycerol to PG. It requires a divalent metal cation cofactor. Newly synthesized cardiolipins undergo remodeling, a process carried out by the enzyme tafazzin. A mutated tafazzin gene disrupts this post-synthetic remodeling and causes Barth syndrome (BTHS), an X-linked human disease (PMID: 16973164). BTHS patients seem to lack acyl specificity and consequently, many potential cardiolipin species can exist (PMID: 16226238).

Reactions
1. NADH + Dihydroxyacetone phosphate + Hydrogen Ion => NAD + Glycerol 3-phosphate; catalysed by Glycerol-3-phosphate dehydrogenase [NAD(+)], cytoplasmic (GPD1)
2. Isododecanoyl-CoA + Glycerol 3-phosphate => Coenzyme A + LPA(i-12:0/0:0); catalysed by Glycerol-3-phosphate acyltransferase 1, mitochondrial (GPAM)
3. LPA(i-12:0/0:0) + Isononadecanoyl-CoA => Coenzyme A + PA(i-12:0/i-19:0); catalysed by 1-acyl-sn-glycerol-3-phosphate acyltransferase epsilon (AGPAT5)
4. Cytidine triphosphate + PA(i-12:0/i-19:0) => CDP-DG(i-12:0/i-19:0) + Pyrophosphate; catalysed by Phosphatidate cytidylyltransferase 2 (CDS2); EC 2.7.7.41
5. CDP-DG(i-12:0/i-19:0) + Glycerol 3-phosphate => Cytidine monophosphate + PGP(i-12:0/i-19:0); catalysed by CDP-diacylglycerol--glycerol-3-phosphate 3-phosphatidyltransferase, mitochondrial (PGS1); EC 2.7.8.5
6. Water + PGP(i-12:0/i-19:0) => PG(i-12:0/i-19:0) + Phosphate; catalysed by Phosphatidylglycerophosphatase and protein-tyrosine phosphatase 1 (PTPMT1)
7. PG(i-12:0/i-19:0) + CDP-DG(i-12:0/i-12:0) => CL(i-12:0/i-19:0/i-12:0/i-12:0) + Cytidine monophosphate; catalysed by Cardiolipin synthase (CRLS1)

Linked pathways
Glycolysis via Dihydroxyacetone phosphate

Proteins
Phosphatidate cytidylyltransferase 2 (CDS2, O95674); Cardiolipin synthase (CRLS1, Q9UJA2); CDP-diacylglycerol--glycerol-3-phosphate 3-phosphatidyltransferase, mitochondrial (PGS1, Q32NB8); Glycerol-3-phosphate acyltransferase 1, mitochondrial (GPAM, Q9HCL2); Glycerol-3-phosphate dehydrogenase [NAD(+)], cytoplasmic (GPD1, P21695); Phosphatidylglycerophosphatase and protein-tyrosine phosphatase 1 (PTPMT1, Q8WUK0); 1-acyl-sn-glycerol-3-phosphate acyltransferase epsilon (AGPAT5, Q9NUQ2)

Metabolites
CDP-DG(i-12:0/i-12:0); CDP-DG(i-12:0/i-19:0); CL(i-12:0/i-19:0/i-12:0/i-12:0); Coenzyme A; Cytidine monophosphate; Cytidine triphosphate; Dihydroxyacetone phosphate; Glycerol 3-phosphate; Hydrogen Ion; Isododecanoyl-CoA; Isononadecanoyl-CoA; LPA(i-12:0/0:0); NAD; NADH; PA(i-12:0/i-19:0); PG(i-12:0/i-19:0); PGP(i-12:0/i-19:0); Phosphate; Pyrophosphate; Water

References
PMID 16678169, PMID 21173190, PMID 22409430, PMID 18238778, PMID 16460752, PMID 24549054, PMID 7772607, PMID 14702039, PMID 17974005